# Fatty acid degradation - Streptococcus dysgalactiae subsp. equisimilis 167
KEGG pathway sdq00071
Organism: Streptococcus dysgalactiae subsp. equisimilis 167 (Prokaryotes > Bacteria > Bacilli > Streptococcus)
Derived from the reference map by orthology, which does not show that the pathway is active here.
Class: Metabolism > Lipid metabolism

Reactions:
* (S)-3-Hydroxyhexadecanoyl-CoA <=> 3-Oxopalmitoyl-CoA. (S)-3-Hydroxyhexadecanoyl-CoA + NAD+ <=> 3-Oxopalmitoyl-CoA + NADH + H+ (R04737, EC 1.1.1.35). Catalysed by 3-hydroxyacyl-CoA dehydrogenase: SDSE167_1719.
* 3-Oxopalmitoyl-CoA <=> Tetradecanoyl-CoA + Acetyl-CoA. Tetradecanoyl-CoA + Acetyl-CoA <=> CoA + 3-Oxopalmitoyl-CoA (R03991, EC 2.3.1.16). Catalysed by acetyl-CoA acyltransferase: SDSE167_1718.
* (S)-3-Hydroxytetradecanoyl-CoA <=> 3-Oxotetradecanoyl-CoA. (S)-3-Hydroxytetradecanoyl-CoA + NAD+ <=> 3-Oxotetradecanoyl-CoA + NADH (R04739, EC 1.1.1.35). Catalysed by 3-hydroxyacyl-CoA dehydrogenase: SDSE167_1719.
* 3-Oxotetradecanoyl-CoA <=> Lauroyl-CoA + Acetyl-CoA. Lauroyl-CoA + Acetyl-CoA <=> CoA + 3-Oxotetradecanoyl-CoA (R03858, EC 2.3.1.16). Catalysed by acetyl-CoA acyltransferase: SDSE167_1718.
* (S)-3-Hydroxydodecanoyl-CoA <=> 3-Oxododecanoyl-CoA. (S)-3-Hydroxydodecanoyl-CoA + NAD+ <=> 3-Oxododecanoyl-CoA + NADH + H+ (R04741, EC 1.1.1.35). Catalysed by 3-hydroxyacyl-CoA dehydrogenase: SDSE167_1719.
* 3-Oxododecanoyl-CoA <=> Decanoyl-CoA + Acetyl-CoA. Decanoyl-CoA + Acetyl-CoA <=> CoA + 3-Oxododecanoyl-CoA (R04742, EC 2.3.1.16). Catalysed by acetyl-CoA acyltransferase: SDSE167_1718.
* (S)-Hydroxydecanoyl-CoA <=> 3-Oxodecanoyl-CoA. (S)-Hydroxydecanoyl-CoA + NAD+ <=> 3-Oxodecanoyl-CoA + NADH + H+ (R04743, EC 1.1.1.35). Catalysed by 3-hydroxyacyl-CoA dehydrogenase: SDSE167_1719.
* 3-Oxodecanoyl-CoA <=> Octanoyl-CoA + Acetyl-CoA. Octanoyl-CoA + Acetyl-CoA <=> CoA + 3-Oxodecanoyl-CoA (R03778, EC 2.3.1.16). Catalysed by acetyl-CoA acyltransferase: SDSE167_1718.
* (S)-3-Hydroxyoctanoyl-CoA <=> 3-Oxooctanoyl-CoA. (S)-3-Hydroxyoctanoyl-CoA + NAD+ <=> 3-Oxooctanoyl-CoA + NADH + H+ (R04745, EC 1.1.1.35). Catalysed by 3-hydroxyacyl-CoA dehydrogenase: SDSE167_1719.
* 3-Oxooctanoyl-CoA <=> Hexanoyl-CoA + Acetyl-CoA. Hexanoyl-CoA + Acetyl-CoA <=> CoA + 3-Oxooctanoyl-CoA (R04747, EC 2.3.1.16). Catalysed by acetyl-CoA acyltransferase: SDSE167_1718.
* (S)-Hydroxyhexanoyl-CoA <=> 3-Oxohexanoyl-CoA. (S)-Hydroxyhexanoyl-CoA + NAD+ <=> 3-Oxohexanoyl-CoA + NADH + H+ (R04748, EC 1.1.1.35). Catalysed by 3-hydroxyacyl-CoA dehydrogenase: SDSE167_1719.
* 3-Oxohexanoyl-CoA <=> Butanoyl-CoA + Acetyl-CoA. Acetyl-CoA + Butanoyl-CoA <=> CoA + 3-Oxohexanoyl-CoA (R01177, EC 2.3.1.16, 2.3.1.9). Catalysed by acetyl-CoA C-acetyltransferase: atoB (SDSE167_1760), SDSE167_0614; acetyl-CoA acyltransferase: SDSE167_1718.
* (S)-3-Hydroxybutanoyl-CoA <=> Acetoacetyl-CoA. (S)-3-Hydroxybutanoyl-CoA + NAD+ <=> Acetoacetyl-CoA + NADH + H+ (R01975, EC 1.1.1.35). Catalysed by 3-hydroxyacyl-CoA dehydrogenase: SDSE167_1719.
* Acetoacetyl-CoA <=> Acetyl-CoA. 2 Acetyl-CoA <=> CoA + Acetoacetyl-CoA (R00238, EC 2.3.1.16, 2.3.1.9). Catalysed by acetyl-CoA C-acetyltransferase: atoB, SDSE167_0614; acetyl-CoA acyltransferase: SDSE167_1718.
* Hexadecanoic acid <=> Palmitoyl-CoA. ATP + Hexadecanoic acid + CoA <=> AMP + Palmitoyl-CoA + Diphosphate (R01280, EC 6.2.1.3). Catalysed by long-chain-fatty-acid---CoA ligase: SDSE167_0615.
* Primary alcohol <=> Aldehyde. Primary alcohol + NAD+ <=> Aldehyde + NADH + H+ (R00623, EC 1.1.1.1). Catalysed by acetaldehyde dehydrogenase / alcohol dehydrogenase: SDSE167_2085, adh2 (SDSE167_0066); alcohol dehydrogenase, propanol-preferring: adhA (SDSE167_0067).

Modules complete in this genome:
* beta-Oxidation, acyl-CoA synthesis (M00086)
